pyruvate fermentation to ethanol III in an organism or community that the file does not name
Subsystem of GCA_003479805.1 (dienerlab/2026_strain_course), a genome-scale metabolic model of an organism or community that the file does not name. It holds 21 reactions and 1 gene.

- NAD + Ethanol <-> H+ + NADH + Acetaldehyde in the cytosol. Ethanol:NAD+ oxidoreductase (EC 1.1.1.1), encoded by QUHV01000007_1_54. KEGG R00754; MetaNetX MNXR95725.
- NAD + CoA + Acetaldehyde <-> H+ + NADH + Acetyl-CoA in the cytosol. acetaldehyde:NAD+ oxidoreductase (CoA-acetylating) (EC 1.2.1.10), encoded by QUHV01000007_1_54. KEGG R00228; MetaNetX MNXR95210.
- H+ + CO2 + Acetyl-CoA + 2 Reducedferredoxin <-> Pyruvate + CoA + 2 Oxidizedferredoxin in the cytosol. pyruvate ferredoxin oxidoreductase (EC 1.2.7.1), no gene assigned.
- NAD + Glycerol <-> H+ + NADH + D-Glyceraldehyde in the cytosol. Glycerol:NAD+ oxidoreductase (EC 1.1.1.1), encoded by QUHV01000007_1_54. KEGG R01036; MetaNetX MNXR95709.
- NAD + CoA + Butanal <-> H+ + NADH + Butyryl-CoA in the cytosol. butanal:NAD+ oxidoreductase (CoA-acylating) (EC 1.2.1.10), encoded by QUHV01000007_1_54. KEGG R01172; MetaNetX MNXR96320.
- NAD + Retinol <-> H+ + NADH + Retinal in the cytosol. Retinol:NAD+ oxidoreductase (EC 1.1.1.1), encoded by QUHV01000007_1_54. KEGG R02124; MetaNetX MNXR103439.
- NADH + Mevaldate -> NAD + Mevalonic acid in the cytosol. (R)-Mevalonate:NAD+ oxidoreductase (EC 1.1.1.1), encoded by QUHV01000007_1_54. KEGG R02246; MetaNetX MNXR107403.
- H+ + NADH + Propanal <-> NAD + Optal in the cytosol. Propane-1,3-diol:NAD+ 1-oxidoreductase (EC 1.1.1.1), encoded by QUHV01000007_1_54. KEGG R02377; MetaNetX MNXR95727.
- NAD + 2-phenylethanol <-> H+ + NADH + alpha-Tolualdehyde in the cytosol. Phenylethylalcohol:NAD+ oxidoreductase (EC 1.1.1.1), encoded by QUHV01000007_1_54. KEGG R02611; MetaNetX MNXR95722.
- NAD + Tyrosol <-> H+ + NADH + 4-Hydroxyphenylacetaldehyde in the cytosol. 4-Hydroxyphenylethanol:NAD+ oxidoreductase (EC 1.1.1.1), encoded by QUHV01000007_1_54. KEGG R04304; MetaNetX MNXR108795.
- NAD + 5beta-Cholestane-3alpha,7alpha,26-triol <-> H+ + NADH + 3alpha,7alpha-Dihydroxy-5beta-cholestan-26-al in the cytosol. rxn03282 (EC 1.1.1.1), encoded by QUHV01000007_1_54. KEGG R04805; MetaNetX MNXR109129.
- NAD + 3,4-Dihydroxyphenylethyleneglycol <-> H+ + NADH + 3,4-Dihydroxymandelaldehyde in the cytosol. 3,4-Dihydroxyphenylethyleneglycol:NAD+ oxidoreductase (EC 1.1.1.1), encoded by QUHV01000007_1_54. KEGG R04880; MetaNetX MNXR94833.
- NAD + Isoamyl alcohol <-> H+ + NADH + 3-Methylbutanal in the cytosol. 3-Methylbutanol:NAD(P) oxidoreductase (EC 1.1.1.1), encoded by QUHV01000007_1_54. MetaNetX MNXR95720.
- NAD + 1-Naphthalenemethanol <-> H+ + NADH + 1-Naphthaldehyde in the cytosol. 1-hydroxymethylnaphthalene:NAD+ oxidoreductase (EC 1.1.1.1), encoded by QUHV01000007_1_54. KEGG R06917; MetaNetX MNXR110642.
- NAD + (2-Naphthyl)methanol <-> H+ + NADH + 2-Naphthaldehyde in the cytosol. (2-naphthyl)methanol:NAD+ oxidoreductase (EC 1.1.1.1), encoded by QUHV01000007_1_54. KEGG R06927; MetaNetX MNXR110652.
- H+ + NADH + Chloral hydrate -> H2O + NAD + Trichloroethanol in the cytosol. Trichloroethanol:NAD+ oxidoreductase (EC 1.1.1.1), encoded by QUHV01000007_1_54. KEGG R07105; MetaNetX MNXR110813.
- H+ + NADH + Aldophosphamide <-> NAD + Alcophosphamide in the cytosol. alcophosphamide:NAD+ oxidoreductase (EC 1.1.1.1), encoded by QUHV01000007_1_54. KEGG R08281; MetaNetX MNXR111836.
- NAD + 2-Phenyl-1,3-propanediol monocarbamate <-> H+ + NADH + 3-Carbamoyl-2-phenylpropionaldehyde in the cytosol. 2-phenyl-1,3-propanediol monocarbamate:NAD+ oxidoreductase (EC 1.1.1.1), encoded by QUHV01000007_1_54. KEGG R08306; MetaNetX MNXR111858.
- NAD + 4-Hydroxy-5-phenyltetrahydro-1,3-oxazin-2-one <-> H+ + NADH + 5-Phenyl-1,3-oxazinane-2,4-dione in the cytosol. 4-hydroxy-5-phenyltetrahydro-1,3-oxazin-2-one:NAD+ oxidoreductase (EC 1.1.1.1), encoded by QUHV01000007_1_54. KEGG R08310; MetaNetX MNXR111862.
- NAD + trans-3-Chloro-2-propene-1-ol <-> H+ + NADH + 3-Chloroallyl aldehyde in the cytosol. trans-3-Chloro-2-propene-1-ol:NAD+ oxidoreductase (EC 1.1.1.1), encoded by QUHV01000007_1_54. KEGG R05233; MetaNetX MNXR109409.
- NAD + cis-3-Chloro-2-propene-1-ol <-> H+ + NADH + cis-3-Chloroallyl aldehyde in the cytosol. cis-3-Chloro-2-propene-1-ol:NAD+ oxidoreductase (EC 1.1.1.1), encoded by QUHV01000007_1_54. KEGG R05234; MetaNetX MNXR109410.